Pyrimidine metabolism in Streptococcus agalactiae serotype Ia (strain GD201008-001)
Subsystem of Path2Models BMID000000142526, a genome-scale metabolic model of Streptococcus agalactiae serotype Ia (strain GD201008-001). It holds 67 reactions and 49 genes.
The model assigns no subsystems; reactions are grouped by the KEGG pathway of their KEGG reaction, so a group may be only a fragment of its pathway. Arrows are two-way because the pipeline did not curate directions.

1. ATP:UMP phosphotransferase (MNXR56029_i), EC 2.7.4.14, 2.7.4.22, 2.7.4.25, 2.7.4.4
   UDP + ADP <-> ATP + UMP(2-)  (intracellular)
   Genes: A964_1420 or A964_1299

2. UMP:diphosphate phospho-alpha-D-ribosyltransferase (MNXR56037_i), EC 2.4.2.9
   uracil + 5-phosphoribosyl diphosphate <-> diphosphate(3-) + UMP(2-)  (intracellular)
   Genes: A964_1278 or A964_1492

3. Orotidine-5'-phosphate:diphosphate phospho-alpha-D-ribosyl-transferase (MNXR55810_i), EC 2.4.2.10
   orotate + 5-phosphoribosyl diphosphate <-> diphosphate(3-) + orotidine 5'-phosphate(3-)  (intracellular)
   Genes: A964_1022

4. orotidine-5'-phosphate carboxy-lyase (UMP-forming) (MNXR3967_i), EC 4.1.1.23
   H(+) + orotidine 5'-phosphate(3-) <-> CO(2) + UMP(2-)  (intracellular)
   Genes: A964_1023

5. ATP:uridine 5'-phosphotransferase (MNXR5306_i), EC 2.7.1.48
   H(+) + ADP + UMP(2-) <-> uridine + ATP  (intracellular)
   Genes: A964_0829

6. UTP:uridine 5'-phosphotransferase (MNXR59210_i), EC 2.7.1.48
   2 H(+) + UDP + UMP(2-) <-> UTP (3-) + uridine  (intracellular)
   Genes: A964_0829

7. GTP:uridine 5'-phosphotransferase (MNXR56043_i), EC 2.7.1.48
   H(+) + uridine + GTP <-> H(+) + GDP(2-) + UMP(2-)  (intracellular)
   Genes: A964_0829

8. GTP:cytidine 5'-phosphotransferase (MNXR55181_i), EC 2.7.1.-, 2.7.1.48
   H(+) + cytidine + GTP <-> H(+) + GDP(2-) + CMP  (intracellular)
   Genes: A964_0829

9. ITP:uridine 5'-phosphotransferase (MNXR56044_i), EC 2.7.1.48
   2 H(+) + UMP(2-) + IDP <-> uridine + ITP(3-)  (intracellular)
   Genes: A964_0829

10. ITP:cytidine 5'-phosphotransferase (MNXR59209_i), EC 2.7.1.48
   2 H(+) + CMP + IDP <-> cytidine + ITP(3-)  (intracellular)
   Genes: A964_0829

11. ATP:cytidine 5'-phosphotransferase (MNXR1376_i), EC 2.7.1.-, 2.7.1.48, 2.7.1.76
   H(+) + CMP + ADP <-> ATP + cytidine  (intracellular)
   Genes: A964_0829

12. UTP:cytidine 5'-phosphotransferase (MNXR59163_i), EC 2.7.1.48
   2 H(+) + UDP + CMP <-> UTP (3-) + cytidine  (intracellular)
   Genes: A964_0829

13. dATP:cytidine 5'-phosphotransferase (MNXR59265_i), EC 2.7.1.48
   H(+) + CMP + dADP <-> dATP + cytidine  (intracellular)
   Genes: A964_0829

14. dGTP:cytidine 5'-phosphotransferase (MNXR59318_i), EC 2.7.1.48
   2 H(+) + CMP + dGDP <-> cytidine + dGTP(3-)  (intracellular)
   Genes: A964_0829

15. dTTP:cytidine 5'-phosphotransferase (MNXR59319_i), EC 2.7.1.48
   2 H(+) + dTDP + CMP <-> cytidine + dTTP(3-)  (intracellular)
   Genes: A964_0829

16. dCTP:cytidine 5'-phosphotransferase (MNXR59359_i), EC 2.7.1.48
   2 H(+) + CMP + dCDP <-> cytidine + dCTP(3-)  (intracellular)
   Genes: A964_0829

17. dUTP:cytidine 5'-phosphotransferase (MNXR59360_i), EC 2.7.1.48
   2 H(+) + CMP + dUDP <-> cytidine + dUTP(3-)  (intracellular)
   Genes: A964_0829

18. Cytidine-5'-monophosphate phosphohydrolase (MNXR3877_i), EC 3.1.3.1, 3.1.3.2, 3.1.3.5
   H2O + CMP <-> cytidine + phosphate  (intracellular)
   Genes: A964_1247

19. Cytidine aminohydrolase (MNXR1374_i), EC 3.5.4.5
   H(+) + H2O + cytidine <-> NH4(+) + uridine  (intracellular)
   Genes: A964_0931

20. UTP:ammonia ligase (ADP-forming) (MNXR1317_i), EC 6.3.4.2
   2 H(+) + CTP(3-) + ADP + phosphate <-> UTP (3-) + NH4(+) + ATP  (intracellular)
   Genes: A964_0110

21. dCMP aminohydrolase (MNXR1461_i), EC 3.5.4.12, 3.5.4.14
   H(+) + H2O + dCMP(2-) <-> NH4(+) + dUMP  (intracellular)
   Genes: A964_1607

22. dUTP nucleotidohydrolase (MNXR1816_i), EC 3.6.1.19, 3.6.1.23
   H2O + dUTP(3-) <-> H(+) + diphosphate(3-) + dUMP  (intracellular)
   Genes: A964_0112 or A964_1505

23. ATP:dUMP phosphotransferase (MNXR56041_i), EC 2.7.4.14, 2.7.4.22, 2.7.4.25, 2.7.4.4, 2.7.4.9, 2.7.4.-
   dUDP + ADP <-> dUMP + ATP  (intracellular)
   Genes: A964_1482

24. ATP:deoxyuridine 5'-phosphotransferase (MNXR1812_i), EC 2.7.1.21, 2.7.1.76
   H(+) + dUMP + ADP <-> ATP + 2'-deoxyuridine  (intracellular)
   Genes: A964_1050

25. Deoxycytidine aminohydrolase (MNXR1478_i), EC 3.5.4.14, 3.5.4.5
   H(+) + H2O + 2'-deoxycytidine <-> NH4(+) + 2'-deoxyuridine  (intracellular)
   Genes: A964_0931

26. deoxyuridine:orthophosphate 2-deoxy-D-ribosyltransferase (MNXR1813_i), EC 2.4.2.1, 2.4.2.2, 2.4.2.23, 2.4.2.4
   2'-deoxyuridine + phosphate <-> uracil + 2-deoxy-alpha-D-ribose 1-phosphate(2-)  (intracellular)
   Genes: A964_1151 or A964_1153

27. Uridine:phosphate alpha-D-ribosyltransferase (MNXR4548_i), EC 2.4.2.2, 2.4.2.3
   uridine + phosphate <-> uracil + alpha-D-ribose 1-phosphate(2-)  (intracellular)
   Genes: A964_1917

28. 5,10-Methylenetetrahydrofolate:dUMP C-methyltransferase (MNXR5095_i), EC 2.1.1.45
   (6R)-5,10-methylenetetrahydrofolate + dUMP <-> dTMP + dihydrofolate(2-)  (intracellular)
   Genes: A964_1229

29. ATP:dTMP phosphotransferase (MNXR55303_i), EC 2.7.4.12, 2.7.4.9
   dTDP + ADP <-> dTMP + ATP  (intracellular)
   Genes: A964_1482

30. Thymidylate 5'-phosphohydrolase (MNXR3878_i), EC 3.1.3.35, 3.1.3.5
   H2O + dTMP <-> thymidine + phosphate  (intracellular)
   Genes: A964_1247

31. ATP:thymidine 5'-phosphotransferase (MNXR5091_i), EC 2.7.1.21
   H(+) + dTMP + ADP <-> ATP + thymidine  (intracellular)
   Genes: A964_1050

32. UTP:RNA uridylyltransferase (MNXR59158_i), EC 2.7.7.48, 2.7.7.52, 2.7.7.6
   diphosphate(3-) + A 3'-phosphopolynucleotide <-> UTP (3-) + A 3'-phosphopolynucleotide  (intracellular)
   Genes: A964_0083 or A964_0109 or A964_0174 or A964_0175 or A964_0321

33. polyribonucleotide:phosphate uridylyltransferase (MNXR59153_i), EC 2.7.7.8
   UDP + A 3'-phosphopolynucleotide <-> A 3'-phosphopolynucleotide + phosphate  (intracellular)
   Genes: A964_0216

34. CTP:RNA cytidylyltransferase (DNA-directed) (MNXR59157_i), EC 2.7.7.48, 2.7.7.6
   A 3'-phosphopolynucleotide + CTP(3-) <-> diphosphate(3-) + A 3'-phosphopolynucleotide  (intracellular)
   Genes: A964_0083 or A964_0109 or A964_0174 or A964_0175 or A964_0321

35. polyribonucleotide:phosphate cytidylyltransferase (MNXR59155_i), EC 2.7.7.8
   CDP + A 3'-phosphopolynucleotide <-> A 3'-phosphopolynucleotide + phosphate  (intracellular)
   Genes: A964_0216

36. Deoxycytidine triphosphate:DNA deoxynucleotidyltransferase (DNA-directed) (MNXR14584_i), EC 2.7.7.7
   diphosphate(3-) + DNA <-> dCTP(3-) + DNA  (intracellular)
   Genes: A964_0002 or A964_0395 or A964_0790 or A964_0831 or A964_0918 or A964_1481 or A964_1671 or A964_1769

37. dCTP:uridine 5'-phosphotransferase (MNXR59354_i), EC 2.7.1.48
   2 H(+) + dCDP + UMP(2-) <-> uridine + dCTP(3-)  (intracellular)
   Genes: A964_0829

38. 2'-Deoxyuridine 5'-triphosphate:oxydized-thioredoxin 2'-oxidoreductase (MNXR4649_i), EC 1.17.4.2
   thioredoxin + CTP(3-) <-> thioredoxin disulfide + H2O + dCTP(3-)  (intracellular)
   Genes: A964_1932

39. ATP:dCDP phosphotransferase (MNXR55764_i), EC 2.7.4.6
   H(+) + ATP + dCDP <-> dCTP(3-) + ADP  (intracellular)
   Genes: A964_0905

40. 2'-Deoxyuridine 5'-diphosphate:oxidized-thioredoxin 2'-oxidoreductase (MNXR55892_i), EC 1.17.4.1
   thioredoxin + UDP <-> thioredoxin disulfide + H2O + dUDP  (intracellular)
   Genes: A964_0425 or A964_0427 or A964_0821 or A964_0822

41. dUTP:uridine 5'-phosphotransferase (MNXR59355_i), EC 2.7.1.48
   2 H(+) + dUDP + UMP(2-) <-> uridine + dUTP(3-)  (intracellular)
   Genes: A964_0829

42. 2'-Deoxyuridine 5'-triphosphate:oxydized-thioredoxin 2'-oxidoreductase (MNXR4651_i), EC 1.17.4.2
   thioredoxin disulfide + H2O + dUTP(3-) <-> UTP (3-) + thioredoxin  (intracellular)
   Genes: A964_1932

43. NADPH:oxidized-thioredoxin oxidoreductase (MNXR5117_i), EC 1.6.4.5, 1.8.1.9
   H(+) + thioredoxin disulfide + NADPH <-> thioredoxin + NADP(+)  (intracellular)
   Genes: A964_0302 or A964_1267

44. 2'-Deoxycytidine diphosphate:oxidized-thioredoxin 2'-oxidoreductase (MNXR55890_i), EC 1.17.4.1
   thioredoxin + CDP <-> thioredoxin disulfide + H2O + dCDP  (intracellular)
   Genes: A964_0425 or A964_0427 or A964_0821 or A964_0822

45. ATP:dCMP phosphotransferase (MNXR55188_i), EC 2.7.4.14, 2.7.4.25, 2.7.4.-
   dCDP + ADP <-> dCMP(2-) + ATP  (intracellular)
   Genes: A964_1299

46. 2'-Deoxycytidine 5'-monophosphate phosphohydrolase (MNXR3876_i), EC 3.1.3.-, 3.1.3.5
   H2O + dCMP(2-) <-> 2'-deoxycytidine + phosphate  (intracellular)
   Genes: A964_1247

47. dCDP nucleotidohydrolase (MNXR55753_i), EC 3.6.1.12, 3.6.1.15, 3.6.1.19, 3.6.1.6, 3.6.1.9
   H2O + dCDP <-> H(+) + dCMP(2-) + phosphate  (intracellular)
   Genes: A964_1299

48. ATP:UDP phosphotransferase (MNXR55759_i), EC 2.7.4.6
   H(+) + UDP + ATP <-> UTP (3-) + ADP  (intracellular)
   Genes: A964_0905

49. UTP:L-glutamine amido-ligase (ADP-forming) (MNXR32700_i), EC 6.3.4.2
   2 H(+) + CTP(3-) + ADP + L-glutamate + phosphate <-> UTP (3-) + H2O + ATP + L-glutamine zwitterion  (intracellular)
   Genes: A964_0110

50. hydrogen-carbonate:L-glutamine amido-ligase (ADP-forming, carbamate-phosphorylating) (MNXR33037_i), EC 6.3.5.5
   H2O + 2 ATP + L-glutamine zwitterion + bicarbonate <-> 2 H(+) + carbamoyl phosphate(2-) + 2 ADP + L-glutamate + phosphate  (intracellular)
   Genes: A964_1018 or A964_1019 or A964_1276 or A964_1277

51. carbamoyl-phosphate:L-aspartate carbamoyltransferase (MNXR856_i), EC 2.1.3.2
   H(+) + N-carbamoyl-L-aspartate(2-) + phosphate <-> carbamoyl phosphate(2-) + L-aspartate(1-)  (intracellular)
   Genes: A964_1020

52. Uridine triphosphate pyrophosphohydrolase (MNXR3903_i), EC 3.1.3.31, 3.1.4.1, 3.6.1.19, 3.6.1.23, 3.6.1.8, 3.6.1.9
   H(+) + diphosphate(3-) + UMP(2-) <-> UTP (3-) + H2O  (intracellular)
   Genes: A964_1505

53. ATP:dUDP phosphotransferase (MNXR55763_i), EC 2.7.4.6
   H(+) + ATP + dUDP <-> dUTP(3-) + ADP  (intracellular)
   Genes: A964_0905

54. dATP:uridine 5'-phosphotransferase (MNXR59266_i), EC 2.7.1.48
   H(+) + dADP + UMP(2-) <-> dATP + uridine  (intracellular)
   Genes: A964_0829

55. dGTP:uridine 5'-phosphotransferase (MNXR59295_i), EC 2.7.1.48
   2 H(+) + dGDP + UMP(2-) <-> uridine + dGTP(3-)  (intracellular)
   Genes: A964_0829

56. dTTP:uridine 5'-phosphotransferase (MNXR59320_i), EC 2.7.1.48
   2 H(+) + dTDP + UMP(2-) <-> uridine + dTTP(3-)  (intracellular)
   Genes: A964_0829

57. deoxythymidine triphosphate:DNA deoxynucleotidyltransferase (DNA-directed) (MNXR14585_i), EC 2.7.7.7
   diphosphate(3-) + DNA <-> dTTP(3-) + DNA  (intracellular)
   Genes: A964_0002 or A964_0395 or A964_0790 or A964_0831 or A964_0918 or A964_1481 or A964_1671 or A964_1769

58. ATP:dTDP phosphotransferase (MNXR55761_i), EC 2.7.4.6
   H(+) + dTDP + ATP <-> dTTP(3-) + ADP  (intracellular)
   Genes: A964_0905

59. Uridine 5'-monophosphate phosphohydrolase (MNXR3875_i), EC 3.1.3.1, 3.1.3.2, 3.1.3.25, 3.1.3.31, 3.1.3.5, 3.1.4.16
   H2O + UMP(2-) <-> uridine + phosphate  (intracellular)
   Genes: A964_1247

60. (S)-dihydroorotate:fumarate oxidoreductase (MNXR9364_i), EC 1.3.98.1
   orotate + succinate(2-) <-> (S)-dihydroorotate + fumarate(2-)  (intracellular)
   Genes: A964_0538

61. (S)-dihydroorotate amidohydrolase (MNXR1576_i), EC 3.5.2.3
   H2O + (S)-dihydroorotate <-> H(+) + N-carbamoyl-L-aspartate(2-)  (intracellular)
   Genes: A964_1021

62. (S)-dihydroorotate:quinone oxidoreductase (MNXR59294_i), EC 1.3.5.2
   orotate + a quinol <-> a quinone + (S)-dihydroorotate  (intracellular)
   Genes: A964_0538

63. (S)-dihydroorotate:NAD+ oxidoreductase (MNXR5700_i), EC 1.3.1.14, 1.3.3.2, 1.3.99.11
   H(+) + NADH(2-) + orotate <-> (S)-dihydroorotate + NAD(+)  (intracellular)
   Genes: A964_0538

64. ATP:CDP phosphotransferase (MNXR55760_i), EC 2.7.4.3, 2.7.4.6
   H(+) + CDP + ATP <-> CTP(3-) + ADP  (intracellular)
   Genes: A964_0905

65. ATP:CMP phosphotransferase (MNXR55182_i), EC 2.7.4.14, 2.7.4.25, 2.7.4.3
   CDP + ADP <-> ATP + CMP  (intracellular)
   Genes: A964_1299

66. 2',3'-Cyclic UMP 3'-nucleotidohydrolase (MNXR34_i), EC 3.1.4.16
   H2O + 2',3'-cyclic UMP <-> H(+) + 3'-UMP  (intracellular)
   Genes: A964_1800

67. 2',3'-Cyclic CMP 3'-nucleotidohydrolase (MNXR35_i), EC 3.1.4.16
   H2O + 2',3'-cyclic CMP <-> H(+) + 3'-CMP  (intracellular)
   Genes: A964_1800